Valine, leucine and isoleucine biosynthesis in an organism or community that the file does not name
Subsystem of HOT1A3_3OrMore_gapfill_model_SEED_model (wosnat/HOT1A3-model), a genome-scale metabolic model of an organism or community that the file does not name. It holds 14 reactions and 10 genes.
The model file names no subsystems; reactions are grouped by the subsystem or pathway that their identifiers have in BiGG, VMH, KEGG or MetaCyc, so a group may be only a fragment of its pathway.

- H2O + Acetyl-CoA + 3-Methyl-2-oxobutanoate → CoA + H+ + 2-Isopropylmalate in the cytosol_0. acetyl CoA 3 methyl 2 oxobutanoate C acetyltransferase thioester hydrolysing carboxymethyl forming (EC 2.3.3.13, 4.1.3.12), encoded by ACZ81_RS04565.
- 2-Isopropylmalate ⇌ H2O + 2-Isopropylmaleate in the cytosol_0. 2-Isopropylmalate hydro-lyase (EC 4.2.1.33), encoded by ACZ81_RS04550 or ACZ81_RS04555.
- 3-Isopropylmalate ⇌ H2O + 2-Isopropylmaleate in the cytosol_0. 3-Isopropylmalate hydro-lyase (EC 4.2.1.33), encoded by ACZ81_RS04550 or ACZ81_RS04555.
- NADP + 2,3-Dihydroxy-3-methylvalerate ⇌ NADPH + H+ + (R)-3-Hydroxy-3-methyl-2-oxopentanoate in the cytosol_0. 2 3 Dihydroxy 3 methylpentanoate NADP plus oxidoreductase isomerizing (EC 1.1.1.86), encoded by ACZ81_RS19620.
- 2-Aceto-2-hydroxybutanoate ⇌ (R)-3-Hydroxy-3-methyl-2-oxopentanoate in the cytosol_0. (S)-2-Aceto-2-hydroxybutanoate:NADP+ oxidoreductase (isomerizing) (EC 1.1.1.86, 5.4.99.3), encoded by ACZ81_RS19620.
- NAD + 3-Isopropylmalate ⇌ NADH + H+ + 2-isopropyl-3-oxosuccinate in the cytosol_0. 3-Isopropylmalate:NAD+ oxidoreductase (EC 1.1.1.85), encoded by ACZ81_RS04560.
- H+ + 2-isopropyl-3-oxosuccinate → CO2 + 4MOP in the cytosol_0. 2-Oxo-4-methyl-3-carboxypentanoate decarboxylation, encoded by unknown gene.
- H2O + NAD + L-Isoleucine ⇌ NADH + NH3 + H+ + 3MOP in the cytosol_0. L-Isoleucine:NAD+ oxidoreductase(deaminating) (EC 1.4.1.9), encoded by ACZ81_RS05505.
- 2,3-Dihydroxy-3-methylvalerate → H2O + 3MOP in the cytosol_0. 2 3 Dihydroxy 3 methylpentanoate hydro lyase (EC 4.2.1.9), encoded by ACZ81_RS19600.
- NADH + CO2 + 2-Oxobutyrate ⇌ NAD + D-erythro-3-Methylmalate in the cytosol_0. 2R 3S 3 methylmalate NAD plus oxidoreductase (EC 1.1.1.85), encoded by ACZ81_RS04560.
- NADP + 2,3-Dihydroxy-isovalerate ⇌ NADPH + H+ + 2-Oxo-3-hydroxyisovalerate in the cytosol_0. 2 3 Dihydroxy 3 methylbutanoate NADP plus oxidoreductase isomerizing (EC 1.1.1.86), encoded by ACZ81_RS19620.
- (2S)-2-hydroxy-2-methyl-3-oxobutanoate ⇌ 2-Oxo-3-hydroxyisovalerate in the cytosol_0. (S)-2-Acetolactate methylmutase (EC 1.1.1.86, 5.4.99.3), encoded by ACZ81_RS19620.
- Pyruvate + H+ + 2-Oxobutyrate → CO2 + 2-Aceto-2-hydroxybutanoate in the cytosol_0. pyruvate 2 oxobutanoate acetaldehydetransferase decarboxylating (EC 2.2.1.6), encoded by ACZ81_RS02225 or ACZ81_RS02230 or ACZ81_RS18265.
- 2 Pyruvate + H+ → CO2 + (2S)-2-hydroxy-2-methyl-3-oxobutanoate in the cytosol_0. pyruvate pyruvate acetaldehydetransferase decarboxylating (EC 2.2.1.6, 4.1.3.18), encoded by ACZ81_RS02225 or ACZ81_RS02230 or ACZ81_RS18265.

Genes: ACZ81_RS04565, ACZ81_RS19620, ACZ81_RS04550, ACZ81_RS04555, ACZ81_RS04560, ACZ81_RS05505, ACZ81_RS19600, ACZ81_RS02225, ACZ81_RS02230, ACZ81_RS18265